AGORA2 Lachnoclostridium nov ERR2230076: Glycerophospholipid metabolism (part 1 of 2)
Organism: Lachnoclostridium nov ERR2230076
164 reactions and 18 genes.
Reactions are grouped by the subsystem they have in other AGORA2 strains.

reaction | equation | compartment | EC | gene rule | PMID
14-methyl-hexa-decanoyl-ACP[acyl-carrier-protein] transferase | 14-methyl-hexa-decanoyl-ACP + CoA ⇌ acyl carrier protein + fa12coa,Anteiso-C17:0 CoA Anteisoheptadecanoyl-CoA | cytoplasm | 2.3.1.180 | ERR2230076.contigs.RAST.CDS.3025 | -
2-methylbutanoyl-CoA[acyl-carrier-protein] transferase | 2-methylbutanoyl-CoA(4-) + acyl carrier protein ⇌ 2-methylbutanoyl-ACP,2-methylbutyryl-ACP + CoA | cytoplasm | 2.3.1.180 | ERR2230076.contigs.RAST.CDS.3025 | -
12-methyl-tetra-decanoyl-ACP[acyl-carrier-protein] transferase | 12-methyl-tetra-decanoyl-ACP + CoA ⇌ acyl carrier protein + fa4coa,Anteiso-C15:0 CoA Anteisopentadecanoyl-CoA | cytoplasm | 2.3.1.180 | ERR2230076.contigs.RAST.CDS.3025 | -
2-methylpropionyl-CoA[acyl-carrier-protein] transferase | acyl carrier protein + isobutyryl-CoA(4-) ⇌ 2-methylpropionyl-ACP,isobutyryl-ACP + CoA | cytoplasm | 2.3.1.180 | ERR2230076.contigs.RAST.CDS.3025 | -
14-methyl-pentadecanoyl-ACP[acyl-carrier-protein] transferase | 14-methyl-pentadecanoyl-ACP + CoA ⇌ acyl carrier protein + fa6coa,Iso-C16:0 CoA Isohexadecanoyl-CoA | cytoplasm | 2.3.1.180 | ERR2230076.contigs.RAST.CDS.3025 | -
15-methyl-hexa-decanoyl-ACP[acyl-carrier-protein] transferase | 15-methyl-hexa-decanoyl-ACP + CoA ⇌ acyl carrier protein + fa11coa, Iso-C17:0 CoA Isoheptadecanoyl-CoA | cytoplasm | 2.3.1.180 | ERR2230076.contigs.RAST.CDS.3025 | -
13-methyl-tetra-decanoyl-ACP[acyl-carrier-protein] transferase | 13-methyl-tetra-decanoyl-ACP + CoA ⇌ acyl carrier protein + fa3coa,Iso-C15:0 CoA Isopentadecanoyl-CoA | cytoplasm | 2.3.1.180 | ERR2230076.contigs.RAST.CDS.3025 | -
12-methyl-tridecanoyl-ACP[acyl-carrier-protein] transferase | 12-methyl-tridecanoyl-ACP + CoA ⇌ acyl carrier protein + fa1coa,Iso-C14:0 CoA Isotetradecanoyl-CoA | cytoplasm | 2.3.1.180 | ERR2230076.contigs.RAST.CDS.3025 | -
3-methylbutanoyl-CoA[acyl-carrier-protein] transferase | acyl carrier protein + Isovaleryl-CoA ⇌ 3-methylbutanoyl-ACP,isovaleryl-ACP + CoA | cytoplasm | 2.3.1.180 | ERR2230076.contigs.RAST.CDS.3025 | -
hexadecanoyl-ACP[acyl-carrier-protein] transferase | CoA + Palmitoyl-ACP (n-C16:0ACP) ⇌ acyl carrier protein + Palmitoyl-CoA (n-C16:0CoA) | cytoplasm | 2.3.1.180 | ERR2230076.contigs.RAST.CDS.3025 | -
stearyl-ACP[acyl-carrier-protein] transferase | CoA + Octadecanoyl-ACP (n-C18:0ACP) ⇌ acyl carrier protein + Stearoyl-CoA (n-C18:0CoA) | cytoplasm | 2.3.1.180 | ERR2230076.contigs.RAST.CDS.3025 | -
tetradecanoyl-ACP[acyl-carrier-protein] transferase | CoA + Myristoyl-ACP (n-C14:0ACP) ⇌ acyl carrier protein + Tetradecanoyl-CoA (n-C14:0CoA) | cytoplasm | 2.3.1.180 | ERR2230076.contigs.RAST.CDS.3025 | -
myristoyl-1-acylglycerol-3-phosphate O-acyltransferase | 1-tetradecanoyl-sn-glycerol 3-phosphate + Tetradecanoyl-CoA (n-C14:0CoA) → CoA + 1,2-ditetradecanoyl-sn-glycerol 3-phosphate | cytoplasm | 2.3.1.51 | ERR2230076.contigs.RAST.CDS.2775 or ERR2230076.contigs.RAST.CDS.1971 | -
CDP-diacylglycerol synthetase (n-C14:0) | CTP + H+ + 1,2-ditetradecanoyl-sn-glycerol 3-phosphate → CDP-1,2-ditetradecanoylglycerol + Diphosphate | cytoplasm | 2.7.7.41 | ERR2230076.contigs.RAST.CDS.325 | -
Phosphatidylglycerol synthase (n-C14:0) | CDP-1,2-ditetradecanoylglycerol + Glycerol 3-phosphate → CMP + H+ + Phosphatidylglycerophosphate (ditetradecanoyl, n-C14:0) | cytoplasm | 2.7.8.5 | ERR2230076.contigs.RAST.CDS.2916 | -
phosphatidylglycerol phosphate phosphatase (n-C14:0) | H2O + Phosphatidylglycerophosphate (ditetradecanoyl, n-C14:0) → Phosphatidylglycerol (ditetradecanoyl, n-C14:0) + phosphate | cytoplasm | 3.1.3.27 | ERR2230076.contigs.RAST.CDS.2510 | -
myristoyl-cardiolipin synthase | 2 Phosphatidylglycerol (ditetradecanoyl, n-C14:0) ⇌ cardiolipin (tetratetradecanoyl, n-C14:0) + Glycerol | cytoplasm | 2.7.8.- | ERR2230076.contigs.RAST.CDS.402 or ERR2230076.contigs.RAST.CDS.1875 or ERR2230076.contigs.RAST.CDS.292 | -
palmitoyl-cardiolipin synthase | 2 Phosphatidylglycerol (dihexadecanoyl, n-C16:0) ⇌ cardiolipin (tetrahexadecanoyl, n-C16:0) + Glycerol | cytoplasm | 2.7.8.- | ERR2230076.contigs.RAST.CDS.292 or ERR2230076.contigs.RAST.CDS.1875 or ERR2230076.contigs.RAST.CDS.402 | -
stearoyl-cardiolipin synthase | 2 Phosphatidylglycerol (dioctadecanoyl, n-C18:0) ⇌ cardiolipin (tetraoctadecanoyl, n-C18:0) + Glycerol | cytoplasm | 2.7.8.- | ERR2230076.contigs.RAST.CDS.292 or ERR2230076.contigs.RAST.CDS.1875 or ERR2230076.contigs.RAST.CDS.402 | -
anteisopentadecanoyl-cardiolipin synthase | 2 Phosphatidylglycerol (12-methyl-tetradecanoyl, anteiso-C15) ⇌ cardiolipin (12-methyl-tetradecanoyl, anteiso-C15) + Glycerol | cytoplasm | 2.7.8.- | ERR2230076.contigs.RAST.CDS.292 or ERR2230076.contigs.RAST.CDS.1875 or ERR2230076.contigs.RAST.CDS.402 | -
anteisoheptadecanoyl-cardiolipin synthase | 2 Phosphatidylglycerol (14-methyl-hexadecanoyl, anteiso-C17) ⇌ cardiolipin (14-methyl-hexadecanoyl, anteiso-C17) + Glycerol | cytoplasm | 2.7.8.- | ERR2230076.contigs.RAST.CDS.292 or ERR2230076.contigs.RAST.CDS.1875 or ERR2230076.contigs.RAST.CDS.402 | -
isotetradecanoyl-cardiolipin synthase | 2 Phosphatidylglycerol (12-methyltridecanoyl, iso-C14) ⇌ cardiolipin (12-methyl-tridecanoyl, iso-C14) + Glycerol | cytoplasm | 2.7.8.- | ERR2230076.contigs.RAST.CDS.292 or ERR2230076.contigs.RAST.CDS.1875 or ERR2230076.contigs.RAST.CDS.402 | -
isopentadecanoyl-cardiolipin synthase | 2 Phosphatidylglycerol (13-methyltetradecanoyl, iso-C15) ⇌ cardiolipin (13-methyl-tetradecanoyl, iso-C15) + Glycerol | cytoplasm | 2.7.8.- | ERR2230076.contigs.RAST.CDS.402 or ERR2230076.contigs.RAST.CDS.1875 or ERR2230076.contigs.RAST.CDS.292 | -
isohexadecanoyl-cardiolipin synthase | 2 Phosphatidylglycerol (14-methylpentadecanoyl, iso-C16) ⇌ cardiolipin (14-methyl-pentadecanoyl, iso-C16) + Glycerol | cytoplasm | 2.7.8.- | ERR2230076.contigs.RAST.CDS.402 or ERR2230076.contigs.RAST.CDS.1875 or ERR2230076.contigs.RAST.CDS.292 | -
isoheptadecanoyl-cardiolipin synthase | 2 Phosphatidylglycerol (15-methyl-hexadecanoyl, iso-C17) ⇌ cardiolipin (15-methyl-hexadecanoyl, iso-C17) + Glycerol | cytoplasm | 2.7.8.- | ERR2230076.contigs.RAST.CDS.402 or ERR2230076.contigs.RAST.CDS.292 or ERR2230076.contigs.RAST.CDS.1875 | -
Glycerol Kinase | ATP + Glycerol → ADP + Glycerol 3-phosphate + H+ | cytoplasm | 2.7.1.30 | ERR2230076.contigs.RAST.CDS.2673 | -
glycerol-3-phosphate acyltransferase (C12:0) | Dodecanoyl-ACP (n-C12:0ACP) + Glycerol 3-phosphate → 1-acyl-sn-glycerol 3-phosphate(2-) + acyl carrier protein | cytoplasm | 2.3.1.15 | ERR2230076.contigs.RAST.CDS.3249 and ERR2230076.contigs.RAST.CDS.3221 | -
1-tetradecanoyl-sn-glycerol 3-phosphate O-acyltransferase (n-C12:0) | 1-acyl-sn-glycerol 3-phosphate(2-) + Dodecanoyl-ACP (n-C12:0ACP) → acyl carrier protein + 1,2-didodecanoyl-sn-glycerol 3-phosphate | cytoplasm | 2.3.1.51 | ERR2230076.contigs.RAST.CDS.1971 or ERR2230076.contigs.RAST.CDS.2775 | -
CDP-diacylglycerol synthetase (n-C12:0) | CTP + H+ + 1,2-didodecanoyl-sn-glycerol 3-phosphate → CDP-1,2-didodecanoylglycerol + Diphosphate | cytoplasm | 2.7.7.41 | ERR2230076.contigs.RAST.CDS.325 | -
Phosphatidylglycerol synthase (n-C12:0) | CDP-1,2-didodecanoylglycerol + Glycerol 3-phosphate → CMP + H+ + Phosphatidylglycerophosphate (didodecanoyl, n-C12:0) | cytoplasm | 2.7.8.5 | ERR2230076.contigs.RAST.CDS.2916 | -
phosphatidylglycerol phosphate phosphatase (n-C14:0) | H2O + Phosphatidylglycerophosphate (didodecanoyl, n-C12:0) → Phosphatidylglycerol (didodecanoyl, n-C12:0) + phosphate | cytoplasm | 3.1.3.27 | ERR2230076.contigs.RAST.CDS.2510 | -
Phosphatidylserine syntase (n-C12:0) | CDP-1,2-didodecanoylglycerol + L-serine → CMP + H+ + phosphatidylserine (didodecanoyl, n-C12:0) | cytoplasm | 2.7.8.8 | ERR2230076.contigs.RAST.CDS.504 | -
Phosphatidylserine decarboxylase (n-C12:0) | H+ + phosphatidylserine (didodecanoyl, n-C12:0) → CO2 + phosphatidylethanolamine (didodecanoyl, n-C12:0) | cytoplasm | 4.1.1.65 | ERR2230076.contigs.RAST.CDS.1446 | -
Lysophospholipase L1 (2-acylglycerophosphotidate, n-C12:0) | 1-acyl-sn-glycerol 3-phosphate(2-) + H2O → laurate + Glycerol 3-phosphate + H+ | cytoplasm | 3.1.1.5 | ERR2230076.contigs.RAST.CDS.1563 | -
glycerol-3-phosphate acyltransferase (C14:0) | Glycerol 3-phosphate + Myristoyl-ACP (n-C14:0ACP) → 1-tetradecanoyl-sn-glycerol 3-phosphate + acyl carrier protein | cytoplasm | 2.3.1.15 | ERR2230076.contigs.RAST.CDS.3221 and ERR2230076.contigs.RAST.CDS.3249 | -
1-tetradecanoyl-sn-glycerol 3-phosphate O-acyltransferase (n-C14:0) | 1-tetradecanoyl-sn-glycerol 3-phosphate + Myristoyl-ACP (n-C14:0ACP) → acyl carrier protein + 1,2-ditetradecanoyl-sn-glycerol 3-phosphate | cytoplasm | 2.3.1.51 | ERR2230076.contigs.RAST.CDS.2775 or ERR2230076.contigs.RAST.CDS.1971 | -
Lysophospholipase L1 (2-acylglycerophosphotidate, n-C14:0) | 1-tetradecanoyl-sn-glycerol 3-phosphate + H2O → Glycerol 3-phosphate + H+ + tetradecanoate (n-C14:0) | cytoplasm | 3.1.1.5 | ERR2230076.contigs.RAST.CDS.1563 | -
glycerol-3-phosphate acyltransferase (C14:1) | Glycerol 3-phosphate + cis-tetradec-7-enoyl-[acyl-carrier protein] (n-C14:1) → 1-tetradec-7-enoyl-sn-glycerol 3-phosphate + acyl carrier protein | cytoplasm | 2.3.1.15 | ERR2230076.contigs.RAST.CDS.3221 and ERR2230076.contigs.RAST.CDS.3249 | -
1-tetradec-7-enoyl-sn-glycerol 3-phosphate O-acyltransferase (n-C14:1) | 1-tetradec-7-enoyl-sn-glycerol 3-phosphate + cis-tetradec-7-enoyl-[acyl-carrier protein] (n-C14:1) → acyl carrier protein + 1,2-ditetradec-7-enoyl-sn-glycerol 3-phosphate | cytoplasm | 2.3.1.51 | ERR2230076.contigs.RAST.CDS.1971 or ERR2230076.contigs.RAST.CDS.2775 | -
CDP-diacylglycerol synthetase (n-C14:1) | CTP + H+ + 1,2-ditetradec-7-enoyl-sn-glycerol 3-phosphate → CDP-1,2-ditetradec-7-enoylglycerol + Diphosphate | cytoplasm | 2.7.7.41 | ERR2230076.contigs.RAST.CDS.325 | -
Phosphatidylglycerol synthase (n-C14:1) | CDP-1,2-ditetradec-7-enoylglycerol + Glycerol 3-phosphate → CMP + H+ + Phosphatidylglycerophosphate (ditetradec-7-enoyl, n-C14:1) | cytoplasm | 2.7.8.5 | ERR2230076.contigs.RAST.CDS.2916 | -
phosphatidylglycerol phosphate phosphatase (n-C14:1) | H2O + Phosphatidylglycerophosphate (ditetradec-7-enoyl, n-C14:1) → Phosphatidylglycerol (ditetradec-7-enoyl, n-C14:1) + phosphate | cytoplasm | 3.1.3.27 | ERR2230076.contigs.RAST.CDS.2510 | -
Phosphatidylserine syntase (n-C14:1) | CDP-1,2-ditetradec-7-enoylglycerol + L-serine → CMP + H+ + phosphatidylserine (ditetradec-7-enoyl, n-C14:1) | cytoplasm | 2.7.8.8 | ERR2230076.contigs.RAST.CDS.504 | -
Phosphatidylserine decarboxylase (n-C14:1) | H+ + phosphatidylserine (ditetradec-7-enoyl, n-C14:1) → CO2 + phosphatidylethanolamine (ditetradec-7-enoyl, n-C14:1) | cytoplasm | 4.1.1.65 | ERR2230076.contigs.RAST.CDS.1446 | -
Lysophospholipase L1 (2-acylglycerophosphotidate, n-C14:1) | 1-tetradec-7-enoyl-sn-glycerol 3-phosphate + H2O → Glycerol 3-phosphate + H+ + tetradecenoate (n-C14:1) | cytoplasm | 3.1.1.5 | ERR2230076.contigs.RAST.CDS.1563 | -
glycerol-3-phosphate acyltransferase (C16:0) | Glycerol 3-phosphate + Palmitoyl-ACP (n-C16:0ACP) → 1-hexadecanoyl-sn-glycerol 3-phosphate + acyl carrier protein | cytoplasm | 2.3.1.15 | ERR2230076.contigs.RAST.CDS.3221 and ERR2230076.contigs.RAST.CDS.3249 | -
palmitoyl-1-acylglycerol-3-phosphate O-acyltransferase | 1-hexadecanoyl-sn-glycerol 3-phosphate + Palmitoyl-CoA (n-C16:0CoA) → CoA + 1,2-dihexadecanoyl-sn-glycerol 3-phosphate | cytoplasm | 2.3.1.51 | ERR2230076.contigs.RAST.CDS.1971 or ERR2230076.contigs.RAST.CDS.2775 | -
CDP-diacylglycerol synthetase (n-C16:0) | CTP + H+ + 1,2-dihexadecanoyl-sn-glycerol 3-phosphate → CDP-1,2-dihexadecanoylglycerol + Diphosphate | cytoplasm | 2.7.7.41 | ERR2230076.contigs.RAST.CDS.325 | -
Phosphatidylglycerol synthase (n-C16:0) | CDP-1,2-dihexadecanoylglycerol + Glycerol 3-phosphate → CMP + H+ + Phosphatidylglycerophosphate (dihexadecanoyl, n-C16:0) | cytoplasm | 2.7.8.5 | ERR2230076.contigs.RAST.CDS.2916 | -
phosphatidylglycerol phosphate phosphatase (n-C16:0) | H2O + Phosphatidylglycerophosphate (dihexadecanoyl, n-C16:0) → Phosphatidylglycerol (dihexadecanoyl, n-C16:0) + phosphate | cytoplasm | 3.1.3.27 | ERR2230076.contigs.RAST.CDS.2510 | -
Phosphatidylserine syntase (n-C16:0) | CDP-1,2-dihexadecanoylglycerol + L-serine → CMP + H+ + phosphatidylserine (dihexadecanoyl, n-C16:0) | cytoplasm | 2.7.8.8 | ERR2230076.contigs.RAST.CDS.504 | -
Phosphatidylserine decarboxylase (n-C16:0) | H+ + phosphatidylserine (dihexadecanoyl, n-C16:0) → CO2 + phosphatidylethanolamine (dihexadecanoyl, n-C16:0) | cytoplasm | 4.1.1.65 | ERR2230076.contigs.RAST.CDS.1446 | -
1-hexadecanoyl-sn-glycerol 3-phosphate O-acyltransferase (n-C16:0) | 1-hexadecanoyl-sn-glycerol 3-phosphate + Palmitoyl-ACP (n-C16:0ACP) → acyl carrier protein + 1,2-dihexadecanoyl-sn-glycerol 3-phosphate | cytoplasm | 2.3.1.51 | ERR2230076.contigs.RAST.CDS.1971 or ERR2230076.contigs.RAST.CDS.2775 | -
Lysophospholipase L1 (2-acylglycerophosphotidate, n-C16:0) | 1-hexadecanoyl-sn-glycerol 3-phosphate + H2O → Glycerol 3-phosphate + H+ + Hexadecanoate (n-C16:0) | cytoplasm | 3.1.1.5 | ERR2230076.contigs.RAST.CDS.1563 | -
glycerol-3-phosphate acyltransferase (C16:1) | Glycerol 3-phosphate + cis-hexadec-9-enoyl-[acyl-carrier protein] (n-C16:1) → 1-hexadec-9-enoyl-sn-glycerol 3-phosphate + acyl carrier protein | cytoplasm | 2.3.1.15 | ERR2230076.contigs.RAST.CDS.3249 and ERR2230076.contigs.RAST.CDS.3221 | -
1-hexadec-7-enoyl-sn-glycerol 3-phosphate O-acyltransferase (n-C16:1) | 1-hexadec-9-enoyl-sn-glycerol 3-phosphate + cis-hexadec-9-enoyl-[acyl-carrier protein] (n-C16:1) → acyl carrier protein + 1,2-dihexadec-9-enoyl-sn-glycerol 3-phosphate | cytoplasm | 2.3.1.51 | ERR2230076.contigs.RAST.CDS.1971 or ERR2230076.contigs.RAST.CDS.2775 | -
CDP-diacylglycerol synthetase (n-C16:1) | CTP + H+ + 1,2-dihexadec-9-enoyl-sn-glycerol 3-phosphate → CDP-1,2-dihexadec-9-enoylglycerol + Diphosphate | cytoplasm | 2.7.7.41 | ERR2230076.contigs.RAST.CDS.325 | -
Phosphatidylglycerol synthase (n-C16:1) | CDP-1,2-dihexadec-9-enoylglycerol + Glycerol 3-phosphate → CMP + H+ + Phosphatidylglycerophosphate (dihexadec-9-enoyl, n-C16:1) | cytoplasm | 2.7.8.5 | ERR2230076.contigs.RAST.CDS.2916 | -
phosphatidylglycerol phosphate phosphatase (n-C16:1) | H2O + Phosphatidylglycerophosphate (dihexadec-9-enoyl, n-C16:1) → Phosphatidylglycerol (dihexadec-9-enoyl, n-C16:1) + phosphate | cytoplasm | 3.1.3.27 | ERR2230076.contigs.RAST.CDS.2510 | -
Phosphatidylserine syntase (n-C16:1) | CDP-1,2-dihexadec-9-enoylglycerol + L-serine → CMP + H+ + phosphatidylserine (dihexadec-9-enoyl, n-C16:1) | cytoplasm | 2.7.8.8 | ERR2230076.contigs.RAST.CDS.504 | -
Phosphatidylserine decarboxylase (n-C16:1) | H+ + phosphatidylserine (dihexadec-9-enoyl, n-C16:1) → CO2 + phosphatidylethanolamine (dihexadec-9enoyl, n-C16:1) | cytoplasm | 4.1.1.65 | ERR2230076.contigs.RAST.CDS.1446 | -
Lysophospholipase L1 (2-acylglycerophosphotidate, n-C16:1) | 1-hexadec-9-enoyl-sn-glycerol 3-phosphate + H2O → Glycerol 3-phosphate + H+ + Hexadecenoate (n-C16:1) | cytoplasm | 3.1.1.5 | ERR2230076.contigs.RAST.CDS.1563 | -
glycerol-3-phosphate acyltransferase (C18:0) | Glycerol 3-phosphate + Octadecanoyl-ACP (n-C18:0ACP) → 1-octadecanoyl-sn-glycerol 3-phosphate + acyl carrier protein | cytoplasm | 2.3.1.15 | ERR2230076.contigs.RAST.CDS.3221 and ERR2230076.contigs.RAST.CDS.3249 | -
stearoyl-1-acylglycerol-3-phosphate O-acyltransferase | 1-octadecanoyl-sn-glycerol 3-phosphate + Stearoyl-CoA (n-C18:0CoA) → CoA + 1,2-dioctadecanoyl-sn-glycerol 3-phosphate | cytoplasm | 2.3.1.51 | ERR2230076.contigs.RAST.CDS.2775 or ERR2230076.contigs.RAST.CDS.1971 | -
CDP-diacylglycerol synthetase (n-C18:0) | CTP + H+ + 1,2-dioctadecanoyl-sn-glycerol 3-phosphate → CDP-1,2-dioctadecanoylglycerol + Diphosphate | cytoplasm | 2.7.7.41 | ERR2230076.contigs.RAST.CDS.325 | -
Phosphatidylglycerol synthase (n-C18:0) | CDP-1,2-dioctadecanoylglycerol + Glycerol 3-phosphate → CMP + H+ + Phosphatidylglycerophosphate (dioctadecanoyl, n-C18:0) | cytoplasm | 2.7.8.5 | ERR2230076.contigs.RAST.CDS.2916 | -
phosphatidylglycerol phosphate phosphatase (n-C18:0) | H2O + Phosphatidylglycerophosphate (dioctadecanoyl, n-C18:0) → Phosphatidylglycerol (dioctadecanoyl, n-C18:0) + phosphate | cytoplasm | 3.1.3.27 | ERR2230076.contigs.RAST.CDS.2510 | -
Phosphatidylserine syntase (n-C18:0) | CDP-1,2-dioctadecanoylglycerol + L-serine → CMP + H+ + phosphatidylserine (dioctadecanoyl, n-C18:0) | cytoplasm | 2.7.8.8 | ERR2230076.contigs.RAST.CDS.504 | -
Phosphatidylserine decarboxylase (n-C18:0) | H+ + phosphatidylserine (dioctadecanoyl, n-C18:0) → CO2 + phosphatidylethanolamine (dioctadecanoyl, n-C18:0) | cytoplasm | 4.1.1.65 | ERR2230076.contigs.RAST.CDS.1446 | -
1-octadecanoyl-sn-glycerol 3-phosphate O-acyltransferase (n-C18:0) | 1-octadecanoyl-sn-glycerol 3-phosphate + Octadecanoyl-ACP (n-C18:0ACP) → acyl carrier protein + 1,2-dioctadecanoyl-sn-glycerol 3-phosphate | cytoplasm | 2.3.1.51 | ERR2230076.contigs.RAST.CDS.2775 or ERR2230076.contigs.RAST.CDS.1971 | -
Lysophospholipase L1 (2-acylglycerophosphotidate, n-C18:0) | 1-octadecanoyl-sn-glycerol 3-phosphate + H2O → Glycerol 3-phosphate + H+ + octadecanoate (n-C18:0) | cytoplasm | 3.1.1.5 | ERR2230076.contigs.RAST.CDS.1563 | -
glycerol-3-phosphate acyltransferase (C18:1) | Glycerol 3-phosphate + cis-octadec-11-enoyl-[acyl-carrier protein] (n-C18:1) → 1-octadec-11-enoyl-sn-glycerol 3-phosphate + acyl carrier protein | cytoplasm | 2.3.1.15 | ERR2230076.contigs.RAST.CDS.3249 and ERR2230076.contigs.RAST.CDS.3221 | -
1-octadec-7-enoyl-sn-glycerol 3-phosphate O-acyltransferase (n-C18:1) | 1-octadec-11-enoyl-sn-glycerol 3-phosphate + cis-octadec-11-enoyl-[acyl-carrier protein] (n-C18:1) → acyl carrier protein + 1,2-dioctadec-11-enoyl-sn-glycerol 3-phosphate | cytoplasm | 2.3.1.51 | ERR2230076.contigs.RAST.CDS.2775 or ERR2230076.contigs.RAST.CDS.1971 | -
CDP-diacylglycerol synthetase (n-C18:1) | CTP + H+ + 1,2-dioctadec-11-enoyl-sn-glycerol 3-phosphate → CDP-1,2-dioctadec-11-enoylglycerol + Diphosphate | cytoplasm | 2.7.7.41 | ERR2230076.contigs.RAST.CDS.325 | -
Phosphatidylglycerol synthase (n-C18:1) | CDP-1,2-dioctadec-11-enoylglycerol + Glycerol 3-phosphate → CMP + H+ + Phosphatidylglycerophosphate (dioctadec-11-enoyl, n-C18:1) | cytoplasm | 2.7.8.5 | ERR2230076.contigs.RAST.CDS.2916 | -
phosphatidylglycerol phosphate phosphatase (n-C18:1) | H2O + Phosphatidylglycerophosphate (dioctadec-11-enoyl, n-C18:1) → Phosphatidylglycerol (dioctadec-11-enoyl, n-C18:1) + phosphate | cytoplasm | 3.1.3.27 | ERR2230076.contigs.RAST.CDS.2510 | -
Phosphatidylserine syntase (n-C18:1) | CDP-1,2-dioctadec-11-enoylglycerol + L-serine → CMP + H+ + phosphatidylserine (dioctadec-11-enoyl, n-C18:1) | cytoplasm | 2.7.8.8 | ERR2230076.contigs.RAST.CDS.504 | -
Phosphatidylserine decarboxylase (n-C18:1) | H+ + phosphatidylserine (dioctadec-11-enoyl, n-C18:1) → CO2 + phosphatidylethanolamine (dioctadec-11-enoyl, n-C18:1) | cytoplasm | 4.1.1.65 | ERR2230076.contigs.RAST.CDS.1446 | -
Lysophospholipase L1 (2-acylglycerophosphotidate, n-C18:1) | 1-octadec-11-enoyl-sn-glycerol 3-phosphate + H2O → Glycerol 3-phosphate + H+ + octadecenoate (n-C18:1) | cytoplasm | 3.1.1.5 | ERR2230076.contigs.RAST.CDS.1563 | -
anteisopentadecanoyl-glycerol-3-phosphate O-acyltransferase | fa4coa,Anteiso-C15:0 CoA Anteisopentadecanoyl-CoA + Glycerol 3-phosphate + H+ → 1-anteisopentadecanoyl-sn-glycerol 3-phosphate (12-methyl-tetradecanoyl, anteiso-C15) + CoA | cytoplasm | 2.3.1.15 | ERR2230076.contigs.RAST.CDS.3249 and ERR2230076.contigs.RAST.CDS.3221 | -
anteisopentadecanoyl-1-acylglycerol-3-phosphate O-acyltransferase | 1-anteisopentadecanoyl-sn-glycerol 3-phosphate (12-methyl-tetradecanoyl, anteiso-C15) + fa4coa,Anteiso-C15:0 CoA Anteisopentadecanoyl-CoA → CoA + H+ + 1,2-dianteisopentadecanoyl-sn-glycerol 3-phosphate (12-methyl-tetradecanoyl, anteiso-C15) | cytoplasm | 2.3.1.51 | ERR2230076.contigs.RAST.CDS.1971 or ERR2230076.contigs.RAST.CDS.2775 | -
anteisopentadecanoyl-phosphatidate cytidylyltransferase | CTP + H+ + 1,2-dianteisopentadecanoyl-sn-glycerol 3-phosphate (12-methyl-tetradecanoyl, anteiso-C15) → CDP-1,2-dianteisopentadecanoylglycerol (12-methyl-tetradecanoyl, anteiso-C15) + Diphosphate | cytoplasm | 2.7.7.41 | ERR2230076.contigs.RAST.CDS.325 | -
anteisopentadecanoyl-CDPdiacylglycerolsn-glycerol-3-phosphate 3-phosphatidyltransferase | CDP-1,2-dianteisopentadecanoylglycerol (12-methyl-tetradecanoyl, anteiso-C15) + Glycerol 3-phosphate → CMP + H+ + Phosphatidylglycerophosphate (12-methyl-tetradecanoyl, anteiso-C15) | cytoplasm | 2.7.8.5 | ERR2230076.contigs.RAST.CDS.2916 | -
anteisopentadecanoyl-Phosphatidylglycerophosphate phosphohydrolase | H2O + Phosphatidylglycerophosphate (12-methyl-tetradecanoyl, anteiso-C15) → Phosphatidylglycerol (12-methyl-tetradecanoyl, anteiso-C15) + phosphate | cytoplasm | 3.1.3.27 | ERR2230076.contigs.RAST.CDS.2510 | -
anteisopentadecanoyl-CDPdiacylglycerol-serine O-phosphatidyltransferase | CDP-1,2-dianteisopentadecanoylglycerol (12-methyl-tetradecanoyl, anteiso-C15) + L-serine → CMP + H+ + Phosphatidylserine (12-methyl-tetradecanoyl, anteiso-C15) | cytoplasm | 2.7.8.8 | ERR2230076.contigs.RAST.CDS.504 | -